Pathway: Fluorobenzoate degradation - Salmonella enterica subsp. enterica serovar Gallinarum/pullorum CDC1983-67
KEGG pathway sega00364
Organism: Salmonella enterica subsp. enterica serovar Gallinarum/pullorum CDC1983-67 (Prokaryotes > Bacteria > Enterobacteria > Salmonella)
The steps and any description are KEGG's general ones. This genome's genes are matched to them by orthology.
Class: Metabolism > Xenobiotics biodegradation and metabolism

## Reactions
5-Fluoromuconolactone => 2-Maleylacetate. 5-Fluoromuconolactone + H2O <=> 2-Maleylacetate + Hydrofluoric acid (R08120, EC 3.1.1.45). Catalysed by carboxymethylenebutenolidase: dlhH (SPUCDC_3450).
4-Fluoromuconolactone => 2-Maleylacetate. 4-Fluoromuconolactone + H2O <=> 2-Maleylacetate + Hydrofluoric acid (R08121, EC 3.1.1.45). Catalysed by carboxymethylenebutenolidase: dlhH.
